P2_C4 (Mvgnu/glyclact): ATP-driven transport
Organism: an organism or community that the file does not name
10 reactions and 5 genes.
The model file names no subsystems; reactions are grouped by the subsystem or pathway that their identifiers have in BiGG, VMH, KEGG or MetaCyc, so a group may be only a fragment of its pathway.

reaction | equation | compartment | EC | gene rule | PMID
ARGabc: L-arginine transport via ABC system | L-Arginine [extracellular space] + ATP [cytosol] + H2O [cytosol] → ADP [cytosol] + L-Arginine [cytosol] + H+ [cytosol] + Phosphate [cytosol] | several | 3.6.3.21 | FAMNLECB_00043 or FAMNLECB_01080 or FAMNLECB_01488 | -
ASNabc: L-asparagine transport via ABC system | L-Asparagine [extracellular space] + ATP [cytosol] + H2O [cytosol] → ADP [cytosol] + L-Asparagine [cytosol] + H+ [cytosol] + Phosphate [cytosol] | several | - | FAMNLECB_00043 or FAMNLECB_01488 | -
GLYabc: Glycine transport via ABC system | ATP [cytosol] + Glycine [extracellular space] + H2O [cytosol] → ADP [cytosol] + Glycine [cytosol] + H+ [cytosol] + Phosphate [cytosol] | several | - | FAMNLECB_00043 or FAMNLECB_01488 | -
LYSabc: L-lysine transport via ABC system | ATP [cytosol] + H2O [cytosol] + L-Lysine [extracellular space] → ADP [cytosol] + H+ [cytosol] + L-Lysine [cytosol] + Phosphate [cytosol] | several | 3.6.3.21 | FAMNLECB_00043 or FAMNLECB_00044 or FAMNLECB_01488 | -
NAabc | ATP [cytosol] + H2O [cytosol] + Sodium [extracellular space] → ADP [cytosol] + H+ [cytosol] + Sodium [cytosol] + Phosphate [cytosol] | several | - | FAMNLECB_00279 | -
PHEabc | ATP [cytosol] + H2O [cytosol] + L-Phenylalanine [extracellular space] → ADP [cytosol] + H+ [cytosol] + L-Phenylalanine [cytosol] + Phosphate [cytosol] | several | - | FAMNLECB_00043 or FAMNLECB_01488 | -
SERabc: L-serine transport via ABC system | ATP [cytosol] + H2O [cytosol] + L-Serine [extracellular space] → ADP [cytosol] + H+ [cytosol] + Phosphate [cytosol] + L-Serine [cytosol] | several | - | FAMNLECB_00043 or FAMNLECB_01488 | -
THRabc: L-threonine transport via ABC system | ATP [cytosol] + H2O [cytosol] + L-Threonine [extracellular space] → ADP [cytosol] + H+ [cytosol] + Phosphate [cytosol] + L-Threonine [cytosol] | several | - | FAMNLECB_00043 or FAMNLECB_01488 | -
TRPabc | ATP [cytosol] + H2O [cytosol] + L-Tryptophan [extracellular space] → ADP [cytosol] + H+ [cytosol] + Phosphate [cytosol] + L-Tryptophan [cytosol] | several | - | FAMNLECB_00043 or FAMNLECB_01488 | -
TYRabc | ATP [cytosol] + H2O [cytosol] + L-Tyrosine [extracellular space] → ADP [cytosol] + H+ [cytosol] + Phosphate [cytosol] + L-Tyrosine [cytosol] | several | - | FAMNLECB_00043 or FAMNLECB_01488 | -

Genes: FAMNLECB_00043, FAMNLECB_01080, FAMNLECB_01488, FAMNLECB_00044, FAMNLECB_00279